Amino sugar and nucleotide sugar metabolism in Chlamydia trachomatis IU888
Subsystem of 1260223.3 (emmamglass/PATHGENN), a genome-scale metabolic model of Chlamydia trachomatis IU888. It holds 7 reactions and 6 genes.
The model file names no subsystems; reactions are grouped by the subsystem or pathway that their identifiers have in BiGG, VMH, KEGG or MetaCyc, so a group may be only a fragment of its pathway.
Gene identifiers with a prefix, such as hhd:HBHAL_2473, appear to be sequence matches in KEGG and can belong to other species.

reaction | equation | compartment | EC | gene rule | PMID
rxn15005_c: chitobiose N-acetylglucosaminohydrolase | Chitobiose + H2O ⇌ 2 N-Acetyl-beta-D-glucosamine | cytosol | 3.2.1.52 | hhd:HBHAL_2473 | -
rxn02285_c: UDP-N-acetylmuramate:NADP+ oxidoreductase | UDP-MurNAc + NADP ⇌ NADPH + H+ + UDP-N-acetylglucosamine enolpyruvate | cytosol | 1.1.1.158, 1.3.1.98 | ctrd:SOTOND1_00890 | -
rxn02284_c: UDP-N-acetylmuramate:NADP+ oxidoreductase | UDP-MurNAc + NAD ⇌ NADH + H+ + UDP-N-acetylglucosamine enolpyruvate | cytosol | 1.1.1.158, 1.3.1.98 | ctrd:SOTOND1_00890 | -
rxn32450_c: Phosphoglucosamine Mutase | D-Glucosamine phosphate ⇌ D-Glucosamine1-phosphate | cytosol | 5.4.2.10 | ctrd:SOTOND1_00873 | -
rxn30020_c: Glucosamine-1-Phosphate N-Acetyltransferase | Acetyl-CoA + D-Glucosamine1-phosphate → CoA + H+ + N-Acetyl-D-glucosamine1-phosphate | cytosol | 2.3.1.157 | deh:cbdbA499 | -
rxn30068_c: Udp-N-Acetylglucosamine Diphosphorylase | N-Acetyl-D-glucosamine1-phosphate + UTP ⇌ PPi + UDP-N-acetylglucosamine | cytosol | 2.7.7.23 | ctg:E11023_03770 or deh:cbdbA499 | -
rxn00461_c: Phosphoenolpyruvate:Udp-N-Acetyl-D-Glucosamine 1-Carboxyvinyl-Transferase | UDP-N-acetylglucosamine + Phosphoenolpyruvate → UDP-N-acetylglucosamine enolpyruvate + Phosphate | cytosol | 2.5.1.7 | ctg:E11023_02390 | -

Genes: hhd:HBHAL_2473, ctg:E11023_02390, ctrd:SOTOND1_00890, ctrd:SOTOND1_00873, ctg:E11023_03770, deh:cbdbA499